Galactose metabolism in Staphylococcus aureus M0460
Subsystem of AGORA2 Staphylococcus aureus M0460, a genome-scale metabolic model of Staphylococcus aureus M0460, version 2.01. It holds 9 reactions and 6 genes.

reaction | equation | compartment | EC | gene rule | PMID
6PGALSZ: 6-phospho-beta-galactosidase | H2O + Lactose 6-phosphate <=> 6-Phospho-D-galactose + D-glucose | cytosol | 3.2.1.85 | - | -
6PGALSZ2i: 6-phospho-beta-galactosidase | H2O + Lactose 6-phosphate <=> 6-Phospho-D-galactose + beta D-glucose | cytosol | 3.2.1.85 | B965_RS12525 | -
GAL6PI: galactose-6-phosphate isomerase | 6-Phospho-D-galactose <=> D-Tagatose 6-phosphate | cytosol | 5.3.1.26 | - | -
GLTPD: Galactitol-1-phosphate dehydrogenase | Galactitol 1-phosphate + NAD+ <=> H+ + NADH + D-Tagatose 6-phosphate | cytosol | 1.1.1.251 | B965_RS16280 | -
GALK: Galactokinase | ATP + D-Galactose => ADP + D-galactopyranose 1-phosphate + H+ | cytosol | 2.7.1.6 | - | -
UGLT: UDPglucose-Hexose-1-Phosphate Uridylyltransferase | D-galactopyranose 1-phosphate + UDPglucose <=> D-Glucose 1-phosphate + UDP-D-galactose(2-) | cytosol | 2.7.7.12 | - | -
GALU: UTP-Glucose-1-Phosphate Uridylyltransferase | D-Glucose 1-phosphate + H+ + UTP <=> Diphosphate + UDPglucose | cytosol | 2.7.7.9 | B965_RS14030 | -
UDPG4E: UDPglucose 4-Epimerase | UDPglucose <=> UDP-D-galactose(2-) | cytosol | 5.1.3.2 | B965_RS15685 or B965_RS15860 | -
TGBPA: Tagatose-bisphosphate aldolase | D-Tagatose 1,6-biphosphate <=> Dihydroxyacetone phosphate + Glyceraldehyde 3-phosphate | cytosol | 4.1.2.40 | B965_RS12540 | -